all_models_refined (auz107/DS_Lab): Exchange and demand reactions
Organism: Burkholderia cenocepacia
92 reactions.

Boundary reactions, no compartment, leaves the system: L-Alanine[e]; L-Histidine[e]; 5-Oxoproline[e]; 2-Dehydro-3-deoxy-D-gluconate[e]; Fumarate[e]; L-Phenylalanine[e]; 2-Oxoglutarate[e]; D-Glucarate[e]; Succinate[e]; Ferrichrome[e]; (R)-3-Hydroxybutanoate[e]; Cobalt[e]; cis-Aconitate[e]; (R)-Lactate[e]; cis-2-Dodecenoic acid[e]; L-Lysine[e]; Putrescine[e]; D-Gluconic acid[e]; 2-heptyl-4-quinolone[e]; L-Serine[e]; Citrate[e]; Nitrite[e]; Propanoate[e]; D-Glucose 6-phosphate[e]; Quinate[e]; Uridine[e]; myo-Inositol[e]; BCJ_acolipa[e]; L-Cysteine[e]; N-Hexanoyl-L-homoserine lactone[e]; L-Arginine[e]; Glycerol[e]; Cl-[e]; L-Isoleucine[e]; Nickel[e]; Spermidine[e]; L-Methionine[e]; L-Asparagine[e]; L-Leucine[e]; Cadmium[e]; D-Galactose[e]; Copper[e]; Glycolaldehyde[e]; L-Ornithine[e]; CO2[e]; Formate[e]; Orthophosphate; 4-Aminobutanoate[e]; alpha,alpha-Trehalose[e]; Nitrate[e]; D-Galactonate[e]; N-Octanoyl-L-homoserine lactone[e]; Fe-enterobactin[e]; Thymidine[e]; Malonate[e]; peptide[e]; (S)-Malate[e]; Acetate[e]; L-Tyrosine[e]; L-Carnitine[e]; L-Glutamine[e]; L-Threonine[e]; 5'-Methylthioadenosine[e]; L-Proline[e]; L-Aspartate[e]; Succinamic Acid[e]; H+[e]; Sucrose[e]; 4-Hydroxy-L-proline[e]; L-Lactate[e]; Glycine[e]; Calcium[e]; Biomass; L-Tryptophan[e]; L-Glutamate[e]; Shikimate[e]; Taurine[e]; N-Acetyl-D-glucosamine[e]; L-Valine[e].
Boundary reactions, no compartment, both ways: Orthophosphate[e]; Thiamin[e]; Power; H2O[e]; Magnesium[e]; Sodium[e]; NH4+[e]; H+; D-Glucose[e]; Sulfate[e]; Iron[e]; Potassium[e]; Oxygen[e].